Model Exported from COBRA Toolbox (hongzhonglu/yeast_GEM_multi_omics_analysis): Butanoate metabolism
Organism: Saccharomyces cerevisiae S288C
4 reactions and 5 genes.

1. (R,R)-butanediol dehydrogenase
   (R,R)-2,3-butanediol + NAD ⇌ (R)-acetoin + H+ + NADH  (cytoplasm)
   Genes: BDH1 [YAL060W]

2. acetaldehyde condensation
   2 acetaldehyde → (R)-acetoin  (cytoplasm)
   Genes: PDC6 [YGR087C] or PDC1 [YLR044C] or PDC5 [YLR134W]

3. Acetoacetate:CoA ligase (AMP-forming)
   ATP + CoA + acetoacetate → acetoacetyl-CoA + AMP + diphosphate  (cytoplasm)

4. meso-2,3-butanediol dehydrogenase
   NAD + meso-2,3-butanediol ⇌ H+ + NADH + acetoin  (cytoplasm)
   Genes: BDH2 [YAL061W] or BDH1 [YAL060W]
   Note: New rxns from databases curation (PR #304)